Starch and sucrose metabolism in Streptococcus mutans 66 2A
Subsystem of AGORA2 Streptococcus mutans 66 2A, a genome-scale metabolic model of Streptococcus mutans 66 2A, version 2.01. It holds 19 reactions and 12 genes.

1. Amylomaltase (maltotriose), EC 2.4.1.25
   Maltose + maltotriose → D-glucose + Maltotetraose  (cytosol)
   Genes: SMU94_RS07460

2. beta-glucosidase (methyl-alpha-D-glucoside), EC 3.2.1.21
   H2O + alpha-Methyl-D-glucoside ⇌ D-glucose + methanol  (cytosol)
   Genes: SMU94_RS08940

3. beta-glucosidase, EC 3.2.1.21
   H2O + beta-Methylglucoside ⇌ D-glucose + methanol  (cytosol)
   Genes: SMU94_RS08940

4. Sucrose:sucrose 1F-beta-D-fructosyltransferase
   2 Sucrose ⇌ 1F-beta-D-Fructosylsucrose + D-glucose  (cytosol)
   Genes: WP_002304297.1 or SMU94_RS05710

5. Amylomaltase (maltotetraose), EC 2.4.1.25
   Maltose + Maltotetraose → D-glucose + maltopentaose  (cytosol)
   Genes: SMU94_RS07460

6. Amylomaltase (maltopentaose), EC 2.4.1.25
   Maltose + maltopentaose → D-glucose + Maltohexaose  (cytosol)
   Genes: SMU94_RS07460

7. Amylomaltase (maltohexaose), EC 2.4.1.25
   Maltose + Maltohexaose → D-glucose + maltoheptaose  (cytosol)
   Genes: SMU94_RS07460

8. Maltodextrin phosphorylase (maltoheptaose), EC 2.4.1.1
   maltoheptaose + phosphate ⇌ D-Glucose 1-phosphate + Maltohexaose  (cytosol)
   Genes: SMU94_RS07465

9. 3 phospho D glyceroyl phosphate alpha D glucose 1 phosphate 6 phosphotransferase
   3-Phospho-D-glyceroyl phosphate + D-Glucose 1-phosphate ⇌ 3-Phospho-D-glycerate + Alpha-D-Glucose 1,6-bisphosphate  (cytosol)
   Genes: SMU94_RS06555

10. Maltodextrin phosphorylase (maltopentaose), EC 2.4.1.1
   maltopentaose + phosphate ⇌ D-Glucose 1-phosphate + Maltotetraose  (cytosol)
   Genes: SMU94_RS07465

11. Maltodextrin phosphorylase (maltohexaose), EC 2.4.1.1
   Maltohexaose + phosphate ⇌ D-Glucose 1-phosphate + maltopentaose  (cytosol)
   Genes: SMU94_RS07465

12. Alpha-Amylase, Extracellular (Strch1 -> Strch2)
   8 H2O + starch, structure 1 (1,6-{7[1,4-Glc], 4[1,4-Glc]}) → 8 D-glucose + starch, structure 2 (1,6-{2[1,4-Glc], [1,4-Glc]})  (extracellular space)

13. Oligo-1, 6-Glucosidase (Strch2 ->Strch3), Extracellular
   H2O + starch, structure 2 (1,6-{2[1,4-Glc], [1,4-Glc]}) → D-glucose + Maltose  (extracellular space)

14. 1,4-beta-D-Glucan glucohydrolase, EC 3.2.1.21
   cellobiose + H2O → 2 D-glucose  (cytosol)
   Genes: SMU94_RS08940

15. beta-fructofuranosidase, EC 3.2.1.26
   H2O + Sucrose 6-phosphate → D-Fructose + D-Glucose 6-phosphate  (cytosol)
   Genes: SMU94_RS08170

16. glycogen synthase (ADPGlc), EC 2.4.1.21
   ADP alpha-D-glucoside(2-) → ADP + Glycogen + H+  (cytosol)
   Genes: SMU94_RS07590

17. glycogen phosphorylase
   Glycogen + phosphate → D-Glucose 1-phosphate  (cytosol)
   Genes: SMU94_RS07465 or (WP_002264831.1 or SMU94_RS07595 or WP_002304053.1)

18. maltose-6-phosphate hydrolase, EC 3.2.1.122
   H2O + Maltose 6-phosphate → D-Glucose 6-phosphate + D-glucose  (cytosol)

19. trehalose-6-phosphate hydrolase, EC 3.2.1.93
   H2O + alpha,alpha-Trehalose 6-phosphate → D-Glucose 6-phosphate + D-glucose  (cytosol)
   Genes: SMU94_RS06075

Genes: SMU94_RS07460, SMU94_RS08940, SMU94_RS08170, SMU94_RS06555, SMU94_RS07465, WP_002264831.1, SMU94_RS07595, WP_002304053.1, SMU94_RS07590, WP_002304297.1, SMU94_RS05710, SMU94_RS06075